universe_draft (cdanielmachado/carveme), a genome-scale metabolic model of an organism or community that the file does not name: subsystems with one or two reactions
The model file names no subsystems; reactions are grouped by the subsystem or pathway that their identifiers have in BiGG, VMH, KEGG or MetaCyc, so a group may be only a fragment of its pathway.

2PG transport
- H+ [extracellular space] + D-Glycerate 2-phosphate [extracellular space] <-> D-Glycerate 2-phosphate [cytosol] + H+ [cytosol]. D Glycerate 2 phosphate transport inout via proton symport, no gene assigned.

Ubiquinone and other terpenoid-quinone biosynthesis
- 2-Oxoglutarate + H+ + Isochorismate <-> 2-Succinyl-6-hydroxy-2,4-cyclohexadiene-1-carboxylate + CO2 + Pyruvate in the cytosol. 2 succinyl 6 hydroxy 2 4 cyclohexadiene 1 carboxylate synthase (EC 2.2.1.9, 2.5.1.64, 4.1.1.71), no gene assigned.

Benzoate degradation
- CoA + 3-Oxoadipyl-CoA <-> Acetyl-CoA + Succinyl-CoA in the cytosol. 3-oxoadipyl-CoA thiolase (EC 2.3.1.174), no gene assigned.

3PG transport
- H+ [extracellular space] + 3-Phospho-D-glycerate [extracellular space] <-> 3-Phospho-D-glycerate [cytosol] + H+ [cytosol]. 3 Phospho D glycerate transport inout via proton symport, no gene assigned.

Urea cycle and metabolism of amino groups
- 4-Aminobutanal + H2O + NADP+ <-> 4-Aminobutanoate + 2 H+ + NADPH in the cytosol. 4-Aminobutyraldehyde:NAD+ oxidoreductase (EC 1.2.1.3), no gene assigned.
- 4-Aminobutanoate + L-Histidine <-> H2O + Homocarnosine in the cytosol. Alpha-Aminobutyryl histidine hydrolase (EC 3.4.13.20), no gene assigned.

PHB byosynthesis
- Acetoacetyl-CoA + H+ + NADPH <-> NADP+ + (R)-3-Hydroxybutyryl-CoA in the cytosol. Acetoacetyl CoA reductase (EC 1.1.1.36), no gene assigned.
- (R)-3-Hydroxybutyryl-CoA + Growing PHB granule <-> CoA + PHB granule in the cytosol. PHB synthetasa, no gene assigned.

Energy Production and Conversion
- H+ + Pyruvate + Thiamine diphosphate <-> CO2 + Hydroxy ethyl Thiamin diphosphate in the cytosol. Acetolactate synthase (EC 2.2.1.6), no gene assigned.

Alternate Carbon
- Trans-Aconitate <-> Cis-Aconitate in the cytosol. Aconitate isomerase (spontaneous) (EC 5.3.3.7), no gene assigned.
- Trans-Aconitate + S-Adenosyl-L-methionine <-> E-3-carboxy-2-pentenedioate 6-methyl ester + S-Adenosyl-L-homocysteine in the cytosol. Trans-aconitate methyltransferase (EC 2.1.1.144), no gene assigned.

Alternate Carbon, Butanediol Metabolism
- CoA + NAD+ + R Acetoin <-> Acetaldehyde + Acetyl-CoA + H+ + NADH in the cytosol. Acetoin dehydrogenase, no gene assigned.

Pyruvate Met
- Acetyl phosphate + H2O <-> Acetate + H+ + Phosphate in the cytosol. Acylphosphatase (2) (EC 3.6.1.7), no gene assigned.

Purine synthesis
- Adenosine + GTP <-> AMP + GDP + H+ in the cytosol. Adenosine kinase, no gene assigned.
- Adenosine + DGTP <-> AMP + DGDP + H+ in the cytosol. Adenosine kinase, no gene assigned.

aminophosphonate metabolism
- Pyruvate + 2-Aminoethylphosphonate <-> L-Alanine + Phosphonoacetaldehyde in the cytosol. 2 aminoethylphosphonate pyruvate transaminase (EC 2.6.1.37), no gene assigned.
- H2O + Phosphonoacetaldehyde <-> Acetaldehyde + Phosphate in the cytosol. Phosphonoacetaldehyde hydrolase (EC 3.11.1.1), no gene assigned.

Cofactor biosynthesis: Riboflavin biosynthesis
- ATP + FMN + 2 H+ <-> FAD + Diphosphate in the cytosol. ATP:FMN adenylyltransferase (EC 2.7.7.2), no gene assigned.

IMP Biosynthesis
- 5-amino-1-(5-phospho-D-ribosyl)imidazole + CO2 <-> 5-amino-1-(5-phospho-D-ribosyl)imidazole-4-carboxylate + H+ in the cytosol. Phosphoribosylaminoimidazole carboxylase (EC 4.1.1.21), no gene assigned.

Stickland Reaction
- 2-Oxoglutarate + D-Alanine <-> D-Glutamate + Pyruvate in the cytosol. D-alanine transaminase (EC 2.6.1.21), no gene assigned.

Urea degradation
- H2O + 3 H+ + Allophanate <-> 2 CO2 + 2 Ammonium in the mitochondria. Allophanate hydrolase, mitochondria (EC 3.5.1.54), no gene assigned.
- ATP + Bicarbonate + Urea <-> ADP + 2 H+ + Phosphate + Allophanate in the cytosol. Urea carboxylase (EC 6.3.4.6), no gene assigned.

Menaquinone Biosynthesis
- 1,4-Dihydroxy-2-naphthoate + All-trans-Octaprenyl diphosphate <-> CO2 + H+ + Diphosphate + 2-Demethylmenaquinone 6 in the cytosol. DHNAOT2, no gene assigned.
- S-Adenosyl-L-methionine + 2-Demethylmenaquinone 6 <-> S-Adenosyl-L-homocysteine + H+ + Menaquinone 6 in the cytosol. AMMQT6, no gene assigned.

Methionine metabolism;Urea cycle and metabolism of amino groups
- Putrescine + S-Adenosylmethioninamine <-> H+ + 5-Methylthioadenosine + Spermidine in the mitochondria. S-adenosylmethioninamine:putrescine 3-aminopropyltransferase, mitochondria (EC 2.5.1.16), no gene assigned.

Cofactor and Prosthetic Group Biosynthesis, Pantothenate and CoA Biosynthesis
- ATP + 2 H+ + Pantetheine 4'-phosphate <-> Dephospho-CoA + Diphosphate in the cytosol. ATP:pantetheine-4'-phosphate adenylyltransferase (EC 2.7.7.3), no gene assigned.

Methionine Salvage
- H2O + 2,3-diketo-5-methylthio-1-phosphopentane <-> Phosphate + 1,2-Dihydroxy-5-(methylthio)pent-1-en-3-one in the cytosol. Enolase-phosphatase E1 (EC 3.1.3.77), no gene assigned.
- O2 + 1,2-Dihydroxy-5-(methylthio)pent-1-en-3-one <-> Formate + 2 H+ + 2-keto-4-methylthiobutyrate in the cytosol. 1;2-dihydroxy-3-keto-5-methylthiopentene dioxygenase (EC 1.13.11.54), no gene assigned.

ARG transport
- Ornithine [cytosol] + L-Arginine [extracellular space] <-> L-Arginine [cytosol] + Ornithine [extracellular space]. Arginine/ornithine antiporter, no gene assigned.

Asparagine metabolism
- L-Asparagine + H2O <-> L-Aspartate + Ammonium in the extracellular space. L asparaginase  extracellular (EC 3.5.1.38), no gene assigned.

Alanine and aspartate metabolism;Glycine, serine and threonine metabolism
- 2-Oxoglutarate + L-Aspartate <-> L-Glutamate + Oxaloacetate in the chloroplast. Aspartate aminotransferase, chloroplast (EC 2.6.1.1), no gene assigned.

Alanine and aspartate metabolism;Nitrogen metabolism
- H2O + H+ + L-Asparagine <-> L-Aspartate + Ammonium in the peroxisome/glyoxysome. Asparaginase (EC 3.5.1.38), no gene assigned.

tRNA Metabolism
- L-Aspartate + ATP + TRNA(Asn) <-> AMP + Diphosphate + L-Aspartyl-tRNA(Asn) in the cytosol. Aspartyl-tRNA synthetase (Asn) (EC 6.1.1.23), no gene assigned.
- ATP + L-Glutamate + TRNA(Gln) <-> AMP + Diphosphate + L-Glutamyl-tRNA(Gln) in the cytosol. GLUTRS Gln (EC 6.1.1.24), no gene assigned.

Stilbene, coumarine and lignin biosynthesis
- H2O + Cis-beta-D-Glucosyl-2-hydroxycinnamate <-> D-Glucose + H+ + Cis-2-Hydroxy cinnamate in the cytosol. Beta-D-Glucosyl-2-coumarinate glucohydrolase (EC 3.2.1.21), no gene assigned.
- O2 + 2 Trans 4 Hydroxycinnamate <-> 2 3,4-Dihydroxy-trans-cinnamate in the cytosol. 4-Coumarate:oxygen oxidoreductase, no gene assigned.

Alternate Carbon and Nitrogen source, Amines and Polyamines Metabolism
- Betaine aldehyde + H2O + NADP+ <-> Glycine betaine + 2 H+ + NADPH in the cytosol. Betaine-aldehyde dehydrogenase (EC 1.2.1.8), no gene assigned.
- H2O + Choline sulfate <-> Choline + H+ + Sulfate in the cytosol. CHOLINE-SULFATASE-RXN (EC 3.1.6.6), no gene assigned.

Cofactor and Prosthetic Group Biosynthesis, Porphyrin and Chlorophyll Metabolism
- Reduced FMN + H2O + O2 <-> 5,6-Dimethylbenzimidazole + D-Erythrose 4-phosphate + Urea + 1,2-Dioxopropanoic acid in the cytosol. Cobalamin biosynthesis, no gene assigned.
- ATP + Co2+ + H2O + Hydrogenobyrinate a,c diamide <-> ADP + 2 H+ + Phosphate + Cob(II)yrinate a,c diamide in the cytosol. Cobaltochelatase (EC 6.6.1.2), no gene assigned.

queuosine biosynthesis
- S-Adenosyl-L-methionine + 6-carboxy-5,6,7,8-tetrahydropterin + 2 Flavodoxin reduced + 2 H+ <-> 7-deaza-7-carboxyguanine + 5'-Deoxyadenosine + 2 Flavodoxin semi oxidized + L-Methionine + Ammonium in the cytosol. 7-carboxy-7-deazaguanine synthase, no gene assigned.

Nucleotide sugars metabolism
- H+ + NADPH + CDP-4-keto-6-deoxy-D-glucose <-> H2O + NADP+ + CDP-4-keto-3;6-dideoxy-D-glucose in the cytosol. CDP-4-keto-6-deoxy-D-glucose-3-dehydrase, no gene assigned.

Sulfite metabolism
- Hydrogen cyanide + Thiosulfate <-> H+ + Sulfite + Thiocyanate in the cytosol. Cyanide sulfurtransferase (EC 2.8.1.1), no gene assigned.

cyanophycin metabolism
- 2 H2O + Cyanophycin (multi-Larginyl-poli [L--aspartic acid]) polimer (n+2) <-> L-Arginine + L-Aspartate + Cyanophycin (multi-Larginyl-poli [L--aspartic acid]) polimer (n) in the cytosol. Cyanophycinase, no gene assigned.
- L-Arginine + L-Aspartate + 2 ATP + Cyanophycin (multi-Larginyl-poli [L--aspartic acid]) polimer (n) <-> 2 ADP + 2 H+ + 2 Phosphate + Cyanophycin (multi-Larginyl-poli [L--aspartic acid]) polimer (n+2) in the cytosol. Cyanophycin sinthetase, no gene assigned.

D-arg and D-orn metabolism
- H2O + O2 + Arg D x <-> Hydrogen peroxide + Ammonium + 2-Oxoarginine in the peroxisome/glyoxysome. D-arginine oxidase, perixosomal (EC 1.4.3.3), no gene assigned.
- H2O + O2 + Orn D x <-> Hydrogen peroxide + Ammonium + 5a2opntn x in the peroxisome/glyoxysome. D-ornithine oxidase, perixosomal (EC 1.4.3.3), no gene assigned.

Vitamin C metabolism
- H2O + Dhdascb c <-> 2,3-Dioxo-L-gulonate in the cytosol. L-Dehydroascorbate lactonohydrolase (EC 3.1.1.17), no gene assigned.
- Dhdascb c + Dihydrolipoate <-> Lipoate + L-Ascorbate in the cytosol. RE2899, no gene assigned.

UTP/CTP de novo Synthesis
- (S)-Dihydroorotate + Menaquinone 6 <-> Orotate + Menaquinol 6 in the cytosol. DHORD3 (EC 1.3.3.1), no gene assigned.

Pyrimidine Biosynthesis
- (S)-Dihydroorotate [cytosol] + Q10 c [mitochondria] <-> Orotate [cytosol] + Q10h2 c [mitochondria]. Dihydoorotic acid dehydrogenase (quinone10), no gene assigned.
- (S)-Dihydroorotate + NAD+ <-> NADH + Orotate in the cytosol. Dihydoorotic acid dehydrogenase (EC 1.3.1.14), no gene assigned.

Phenylacetyl-CoA pathway
- CoA + 2 H2O + 1,2-Dihydroxy-1,2-dihydrophenylacetyl-CoA <-> (3S)-3-Hydroxyadipyl-CoA + Acetyl-CoA + H+ + H2 in the cytosol. 1,2-Dihydroxy-1,2-dihydrophenylacetyl-CoA Hydratase/Isomerase/Ketothiolase complex, no gene assigned.
- (3S)-3-Hydroxyadipyl-CoA <-> H2 + 3-Oxoadipyl-CoA in the cytosol. 3-hydroxyadipyl-CoA dehydrogenase, no gene assigned.

AMINO ACID DERIVATIVE
- H2O + Dimethylarginine <-> L-Citrulline + H+ + Dimethylamine in the cytosol. Dimethylarginine Dimethylaminohydrolase, no gene assigned.

Phylloquinone biosynthesis
- S-Adenosyl-L-methionine + Demethylphylloquinone <-> S-Adenosyl-L-homocysteine + H+ + Phylloquinone in the cytosol. Demethylphylloquinone methyltransferase (EC 2.1.1.163), no gene assigned.

Amino acid metabolism: Cysteine and Methionine metabolism
- S-Adenosyl-L-methionine + DNA <-> S-Adenosyl-L-homocysteine + H+ + DNA 5-methylcytosine in the cytosol. DNA (cytosine-5-)-methyltransferase (EC 2.1.1.37), no gene assigned.

Vitamin B2 metabolism
- H2O + FAD <-> AMP + 2 H+ + FMN in the extracellular space. FAD diphosphatase (EC 3.6.1.18, 3.6.1.9), no gene assigned.

Lipid Biosynthesis
- Myristoyl-ACP (n-C14:0ACP) + Palmitoyl-ACP (n-C16:0ACP) <-> Acyl carrier protein + 13,14-Dimethyloctacosanedioic acid ACP (C30:0 ACP) in the cytosol. Synthesis of 13,14-Dimethyloctacosanedioic acid (C30:0), no gene assigned.
- 2 Palmitoyl-ACP (n-C16:0ACP) <-> Acyl carrier protein + 15,16-Dimethyltriacontanedioic acid ACP (C32:0 ACP) in the cytosol. Synthesis of 15,16-Dimethyltriacontanedioic acid (C32:0), no gene assigned.

iron metabolism
- Fe p [extracellular space] <-> Fe p [periplasm]. Iron transporter, no gene assigned.
- Fe p [periplasm] <-> Fe p [cytosol]. Iron transporter, no gene assigned.

Iron uptake and metabolism
- 2 Flavodoxin semi oxidized + NADPH <-> 2 Flavodoxin reduced + H+ + NADP+ in the cytosol. Flavodoxin reductase (NADPH), no gene assigned.

Proline Metabolism
- L-Glutamate 5-semialdehyde <-> 1-Pyrroline-5-carboxylate + H2O + H+ in the mitochondria. L glutamate 5 semialdehyde dehydratase  reversible  mitochondrial, no gene assigned.
- L-Glutamate 5-semialdehyde + H2O + NADP+ <-> L-Glutamate + 2 H+ + NADPH in the mitochondria. D1 pyrroline 5 carboxylate dehydrogenase  mitochondrial (EC 1.5.1.12), no gene assigned.

Glutamate metabolism;Glutathione metabolism
- ATP + L-Cysteine + L-Glutamate <-> ADP + Gamma-L-Glutamyl-L-cysteine + H+ + Phosphate in the chloroplast. Glutamate---cysteine ligase (EC 6.3.2.2), no gene assigned.
- ATP + Gamma-L-Glutamyl-L-cysteine + Glycine <-> ADP + Reduced glutathione + 2 H+ + Phosphate in the chloroplast. Glutathione synthase (EC 6.3.2.3), no gene assigned.

Glutamate metabolism;Nitrogen metabolism;Arginine and proline metabolism
- L-Glutamate + H2O + NAD+ <-> 2-Oxoglutarate + H+ + NADH + Ammonium in the chloroplast. Glutamate dehydrogenase (EC 1.4.1.4), no gene assigned.
- L-Glutamate + H2O + NADP+ <-> 2-Oxoglutarate + H+ + NADPH + Ammonium in the chloroplast. Glutamate dehydrogenase [NAD(P)+] (EC 1.4.1.4), no gene assigned.

High-mannose type N-glycan biosynthesis
- H2O + Asn(-b1)GlcNAc(4-b1)GlcNAc(4-b1)Man[(6-a1)Man[(6-a1)Man(2-a1)Man](3-a1)Man(2-a1)Man](3-a1)Man(2-a1)Man(2-a1)Man <-> D-Mannose + Asn(-b1)GlcNAc(4-b1)GlcNAc(4-b1)Man[(6-a1)Man[(6-a1)Man(2-a1)Man](3-a1)Man](3-a1)Man(2-a1)Man(2-a1)Man in the cytosol. Mannosyl-oligosaccharide 1,2-alpha-mannosidase (asnglcnacglcnacman(man(manman)man)manmanman), no gene assigned.
- GDP-D-mannose + Asn(-b1)GlcNAc(4-b1)GlcNAc(4-b1)Man[(6-a1)Man[(6-a1)Man(2-a1)Man](3-a1)Man](3-a1)Man(2-a1)Man(2-a1)Man <-> GDP + H+ + Asn(-b1)GlcNAc(4-b1)GlcNAc(4-b1)Man[(6-a1)Man[(6-a1)Man(2-a1)Man](3-a1)Man](3-a1)Man[(6-a1)Man](2-a1)Man(2-a1)Man in the cytosol. GDP-mannose:glycolipid 1,6-alpha-D-mannosyltransferase (asnglcnacglcnacman(man(manman)man)man(man)manman), no gene assigned.

Terpenoid Biosynthesis
- 3 H+ + 3 NADPH + Geranylgeranyl diphosphate <-> 3 NADP+ + Phytyl diphosphate in the cytosol. Geranylgeranyl diphosphate reductase (EC 1.3.1.83), no gene assigned.

DGLU transport
- H+ [extracellular space] + D-Glutamate [extracellular space] <-> D-Glutamate [cytosol] + H+ [cytosol]. D glutamate transport in via proton symport, no gene assigned.

GlycolysisGluconeogenesis
- ATP + D-Glucose <-> ADP + H+ + Beta D glucose 6 phosphate in the cytosol. Glucokinase (EC 2.7.1.2), no gene assigned.

Glycogen Metabolism
- 1124 H2O + Glycogen (n=1500 repeat units) (glc alpha 1,4/6 glc) <-> 750 D-Glucose + 375 Maltose in the extracellular space. Glycogen hydrolysis by samylases, no gene assigned.

Calvin cycle/Pentose phosphate pathway
- (R)-S-Lactoylglutathione <-> Reduced glutathione + Methylglyoxal in the cytosol. Glyoxalase I; Ni-dependent (EC 4.4.1.5), no gene assigned.
- ATP + D-Ribulose 5-phosphate <-> ADP + H+ + D-Ribulose 1,5-bisphosphate in the cytosol. Phosphoribulokinase (EC 2.7.1.19), no gene assigned.

Hydrogen production
- H+ + NADPH <-> H2 + NADP+ in the cytosol. Bidirectional [NiFe] Hydrogenase (EC 1.12.1.5), no gene assigned.

Transport: Thylakoid Membrane
- H2O [thylakoid] <-> H2O [cytosol]. H2O transport via diffusion (tilacoid), no gene assigned.
- O2 [thylakoid] <-> O2 [cytosol]. O2 transport (diffusion), lumen, no gene assigned.

Nitrite metabolism
- 2 H+ + NADH + Hydroxylamine <-> H2O + NAD+ + Ammonium in the cytosol. Hydroxylamine reductase (EC 1.7.99.1), no gene assigned.
- Nitrate + Reduced thioredoxin <-> H2O + Nitrite + Oxidized thioredoxin in the cytosol. NTRARz, no gene assigned.

--
- CO2 + H2O <-> H+ + Bicarbonate in the nucleus. HCO3 equilibrium reaction  nuclear (EC 4.2.1.1), no gene assigned.

TCA cycle;CO2 fixation
- Isocitrate + NADP+ <-> 2-Oxoglutarate + CO2 + NADPH in the chloroplast. Isocitrate dehydrogenase (NADP+), reversible (EC 1.1.1.42), no gene assigned.
- ATP + CoA + H+ + Succinate <-> ADP + Phosphate + Succinyl-CoA in the mitochondria. Succinyl-CoA ligase (ADP-forming) (EC 6.2.1.5), no gene assigned.

Citrate cycle (TCA cycle)
- Isocitrate + NAD+ <-> 2-Oxoglutarate + CO2 + NADH in the cytosol. Isocitrate dehydrogenase (NAD) (EC 1.1.1.41), no gene assigned.

ICIT transport
- H+ [extracellular space] + Isocitrate [extracellular space] <-> H+ [cytosol] + Isocitrate [cytosol]. Isocitrate transport inout via proton symport, no gene assigned.

Channel-type facilitator
- Potassium [cytosol] + H+ [extracellular space] <-> H+ [cytosol] + Potassium [extracellular space]. Potassium transport out via proton antiport, no gene assigned.
- Nitrite [cytosol] <-> Nitrite [extracellular space]. Nitrite transport, extracellular, no gene assigned.

Laminarine Metabolism
- H2O + Laminaribiose <-> 2 D-Glucose in the cytosol. Laminaribiase, no gene assigned.
- 14 H2O + Laminarin (n=30 repeat units, beta -1,3 glc) <-> 15 Laminaribiose in the extracellular space. Laminarinase (extracellular), no gene assigned.

Nicotinic acid pathway
- H2O + Maleamate <-> H+ + Maleate + Ammonia in the cytosol. MALMDA (EC 3.5.1.107), no gene assigned.

Glyoxylate metabolism;Pyruvate metabolism
- Acetyl-CoA + Glyoxylate + H2O <-> CoA + H+ + L-Malate in the chloroplast. Malate synthase, chloroplast (EC 2.3.3.9), no gene assigned.
- Acetyl-CoA + H2O + Glyoxylate <-> CoA + H+ + L-Malate in the mitochondria. Malate synthase, mitochondrial (EC 2.3.3.9), no gene assigned.

Carbon fixation;Pyruvate metabolism
- L-Malate + NADP+ <-> CO2 + NADPH + Pyruvate in the chloroplast. Malate dehydrogenase (oxaloacetate decarboxylating) (NADP+) (EC 1.1.1.40), no gene assigned.

TCA cycle;Carbon fixation;CO2 fixation
- H+ + NADH + Oxaloacetate <-> L-Malate + NAD+ in the flagellum. Malate dehydrogenase, flagellar (EC 1.1.1.37), no gene assigned.
- H+ + NADH + Oxaloacetate <-> L-Malate + NAD+ in the chloroplast. Malate dehydrogenase, chloroplast (EC 1.1.1.37), no gene assigned.

Mannitol Metabolism
- NAD+ + D-Mannitol <-> D-Fructose + H+ + NADH in the cytosol. Mannitol dehydrogenase (fructose) (EC 1.1.1.67), no gene assigned.
- NAD+ + D-Mannitol <-> H+ + D-Mannose + NADH in the cytosol. Mannitol dehydrogenase (EC 1.1.1.255), no gene assigned.

Sugar Metabolism
- Maltoheptaose <-> Maltooligosyltrehalose in the cytosol. MOTS, no gene assigned.
- H2O + Maltooligosyltrehalose <-> Maltopentaose + Trehalose in the cytosol. MOTH, no gene assigned.

Cofactor biosynthesis: Folate biosynthesis
- H+ + 5,10-Methylenetetrahydrofolate + NADPH <-> 5-Methyltetrahydrofolate + NADP+ in the cytosol. MTHFR3 (EC 1.5.1.20), no gene assigned.

Oxidoreduction of electron transfer metabolites
- 4.5 H+ [cytosol] + NADH [cytosol] + Ubiquinone-8 [cytosol] <-> NAD+ [cytosol] + Ubiquinol-8 [cytosol] + 3.5 H+ [extracellular space]. NADH dehydrogenase (ubiquinone-8 & 3.5 protons) (EC 1.6.5.3), no gene assigned.
- H+ + NADPH + Succinyl-CoA <-> CoA + NADP+ + Succinic semialdehyde in the cytosol. Succinyl-coA reductase (NADPH) (EC 1.2.1.76), no gene assigned.

Other
- H+ + Ammonia <-> Ammonium in the cytosol. Ammomnium proton dissociation, no gene assigned.

NO3 transport
- Nitrate [extracellular space] <-> Nitrate [cytosol]. Nitrate transport, extracellular, no gene assigned.

Biomass and maintenance functions
- ATP + H2O <-> ADP + H+ + Phosphate in the cytosol. Nucleoside-triphosphatase (ATP) (EC 3.6.4.9), no gene assigned.

Nitrate Reduction Pathway
- 2 H+ + Nitrate + Ferredoxin (reduced form 4:2) <-> H2O + Nitrite + Ferredoxin (oxidized form 4:2) in the cytosol. Nitrate reductase (ferredoxin), no gene assigned.
- 5 H+ + Nitrite + 2 Ferredoxin (reduced form 4:2) <-> H2O + 2 Ferredoxin (oxidized form 4:2) + Hydroxylamine in the cytosol. Nitrite Reductase (hydroxylamine forming), no gene assigned.

ORN transport
- ATP [cytosol] + H2O [cytosol] + Ornithine [extracellular space] <-> ADP [cytosol] + H+ [cytosol] + Ornithine [cytosol] + Phosphate [cytosol]. Ornithine transport via ABC system (EC 3.6.3.21), no gene assigned.

Photorespiration/Glyoxylate Degredation
- H+ + Oxalate <-> CO2 + Formate in the cytosol. Oxalate decarboxylase (EC 4.1.1.2), no gene assigned.

Cofactor biosynthesis: Vitamin B12
- H+ + Precorrin 8 <-> Hydrogenobyrinate in the cytosol. Precorrin-8X methylmutase (EC 5.4.99.61), no gene assigned.
- S-Adenosyl-L-methionine + H2O + Precorrin 5 <-> Acetate + S-Adenosyl-L-homocysteine + H+ + Precorrin 6A in the cytosol. Precorrin 5 <=> Precorrin 6X (EC 2.1.1.152), no gene assigned.

Glycolysis / Gluconeogenesis;Pyruvate metabolism
- 2-(alpha-Hydroxyethyl)thiamine diphosphate <-> Acetaldehyde + Thiamine diphosphate in the chloroplast. Pyruvate decarboxylase, chloroplast (EC 4.1.1.1), no gene assigned.
- 2-(alpha-Hydroxyethyl)thiamine diphosphate <-> Acetaldehyde + Thiamine diphosphate in the mitochondria. Pyruvate decarboxylase (EC 4.1.1.1), no gene assigned.

Gluconeogenesis
- H+ + Pyruvate + Lipoamide <-> CO2 + S-Acetyldihydrolipoamide in the cytosol. Pyruvate dehydrogenase (lipoamide) (EC 1.2.4.1), no gene assigned.
- CoA + S-Acetyldihydrolipoamide <-> Acetyl-CoA + Dihydrolipoamide in the cytosol. Pyruvate dehydrogenase (dihydrolipoamide) reversible (EC 2.3.1.12), no gene assigned.

Glycolysis / Gluconeogenesis;Alanine and aspartate metabolism;Glycine, serine and threonine metabolism
- Dihydrolipoamide + NAD+ <-> H+ + Lipoamide + NADH in the chloroplast. Dihydrolipoamide dehydrogenase (E3), chloroplast (EC 1.8.1.4), no gene assigned.

Glyoxylate Biosynthesis
- H+ + H2O + L 1 Pyrroline 3 hydroxy 5 carboxylate <-> L 4 Hydroxyglutamate semialdehyde in the cytosol. PHCHGS, no gene assigned.

Homogentisate Pathway
- O2 + L-Phenylalanine + Tetrahydrobiopterin <-> H2O + L-Tyrosine + 6,7-Dihydrobiopterin in the cytosol. L-Phenylalanine,tetrahydrobiopterin:oxygen oxidoreductase (4-hydroxylating) Phenylalanine, tyrosine and tryptophan biosynthesis EC:1.14.16.1, no gene assigned.

Tyr, Phe, Trp Biosynthesis
- O2 + L-Phenylalanine + Tetrahydrobiopterin <-> L-Tyrosine + Thbpt4acam c in the cytosol. L-Phenylalanine,tetrahydrobiopterin:oxygen oxidoreductase (4-hydroxylating), no gene assigned.

CoA Biosynthesis
- ATP + (R)-Pantothenate <-> ADP + H+ + D-4'-Phosphopantothenate in the mitochondria. Pantothenate kinase (mitochondrial) (EC 2.7.1.33), no gene assigned.
- D-4'-Phosphopantothenate + ATP + L-Cysteine <-> N-((R)-4-Phosphopantothenoyl)-L-cysteine + AMP + H+ + Diphosphate in the cytosol. 4'-Phosphopantothenate:L-cysteine ligase (EC 6.3.2.5), no gene assigned.

TCA cycle;Pyruvate metabolism;Carbon fixation
- ATP + Oxaloacetate <-> ADP + CO2 + Phosphoenolpyruvate in the mitochondria. Phosphoenolpyruvate carboxykinase, mitochondria (EC 4.1.1.49), no gene assigned.

Respiration
- ATP + Diphosphate <-> ADP + Inorganic triphosphate in the cytosol. Polyphosphate kinase, no gene assigned.
- ATP + Phosphate <-> ADP + Diphosphate in the cytosol. Polyphosphate kinase, no gene assigned.

Aromatic Compounds Degradation, Phenylacetyl CoA Catabolom
- H+ + Phenylpyruvate <-> CO2 + Phenylacetaldehyde in the cytosol. Phenylpyruvate decarboxylase (EC 4.1.1.43), no gene assigned.

Amino acid metabolism: Proline and Arginine metabolism
- 2-Oxoglutarate + O2 + L-Proline <-> CO2 + Succinate + Trans 4 Hydroxy L proline in the cytosol. Prolyl 4-hydroxylase (EC 1.14.11.2), no gene assigned.

Protein synthesis
- L-Asparagine <-> H2O + Asn X Ser FSLASH Thr l in the cytosol. Incorporation of asn-L residue into a protein, no gene assigned.

Translation
- 2 H+ + Alpha-D-Ribose 5-phosphate + Uracil <-> H2O + Pseudouridine 5 phosphate C9H11N2O9P in the cytosol. Pseudouridylate synthase, no gene assigned.

Pyridoxine Metabolism
- 2 H2O + Ammonium + 0.5 O2 + Pyridoxal <-> 2 Hydrogen peroxide + Pyridoxamine in the cytosol. Pyridoxal oxidase (EC 1.4.3.5), no gene assigned.

Pyruvate metabolism;CO2 fixation
- CoA + 2 Oxidized ferredoxin + 3 H+ + Pyruvate <-> Acetyl-CoA + CO2 + 2 Reduced ferredoxin in the chloroplast. Pyruvate synthase (EC 1.2.7.1, 1.2.7.11), no gene assigned.

Raffinose Metabolism
- H2O + Raffinose <-> D-Fructose + Melibiose in the cytosol. Raffinose hydrolyzing enzyme (EC 3.2.1.26), no gene assigned.

LIPOATE METABOLISM
- H2O + Lipoyllysine <-> Lipoate + L-Lysine in the cytosol. RE2459, no gene assigned.
- ATP + H+ + Lipoate <-> Diphosphate + Lipoyl-AMP(1-) in the cytosol. RE1944 (EC 2.7.7.63, 6.3.1.20), no gene assigned.

Heme synthesis
- Coproporphyrinogen I <-> 6 H+ + Coproporphyrin I in the cytosol. RE3051, no gene assigned.

LPS Biosynthesis - adphep
- ADP-L-glycero-D-manno-heptose + ATP <-> ADP + H+ + ADP-L-glycero-D-manno-heptose-7-phosphate in the cytosol. RFAC HP, no gene assigned.

siderophore biosynthesis
- Isochorismate <-> Pyruvate + Salicylate in the cytosol. Salicylate synthase (EC 4.2.99.21), no gene assigned.

Cysteine metabolism;Sulfur metabolism
- Acetyl-CoA + L-Serine <-> O-Acetyl-L-serine + CoA in the chloroplast. Serine O-acetyltransferase (EC 2.3.1.30), no gene assigned.
- Acetyl-CoA + L-Serine <-> CoA + O-Acetyl-L-serine in the mitochondria. Serine O-acetyltransferase, mitochondria (EC 2.3.1.30), no gene assigned.

PEP-dependent transporter
- Phosphoenolpyruvate [cytosol] + D-Sorbitol [extracellular space] <-> Pyruvate [cytosol] + D-Sorbitol 6-phosphate [cytosol]. D-sorbitol transport via PEP:Pyr PTS, no gene assigned.

Cofactor Metabolism
- Isochorismate + Succinic semialdehyde <-> 2-Succinyl-6-hydroxy-2,4-cyclohexadiene-1-carboxylate + Pyruvate in the cytosol. SHCHCS, no gene assigned.
- Fe2+ + Sirohydrochlorin 2 <-> 2 H+ + Siroheme in the cytosol. SHCHF2, no gene assigned.

Porphyrin Metabolism
- Sirohydrochlorin + Iron(II) mycobactin T <-> 3 H+ + Siroheme + Mycobactin T in the cytosol. SHCHF3, no gene assigned.

SPERMINE DEGRADATION
- H2O + O2 + Spermine <-> Hydrogen peroxide + Spermidine + Beta-Aminopropion aldehyde in the cytosol. Spermine oxidase, no gene assigned.

Glycogen and sucrose metabolism
- D-Fructose 6-phosphate + UDPglucose <-> H+ + Sucrose 6-phosphate + UDP in the cytosol. Sucrose phosphate synthase (EC 2.4.1.14), no gene assigned.
- H2O + Sucrose 6-phosphate <-> Phosphate + Sucrose in the cytosol. Sucrose-phosphate phosphatase (EC 3.1.3.24), no gene assigned.

SUCC transport
- ATP [cytosol] + H2O [cytosol] + Succinate [extracellular space] <-> ADP [cytosol] + H+ [cytosol] + Phosphate [cytosol] + Succinate [cytosol]. Succinate transport via ABC system, no gene assigned.

TCA cycle;Oxidative phosphorylation
- Succinate + Ubiquinone-8 <-> Fumarate + Ubiquinol-8 in the mitochondria. Succinate dehydrogenase (ubiquinone), no gene assigned.

FUM transport
- Succinate [cytosol] + Fumarate [extracellular space] <-> Fumarate [cytosol] + Succinate [extracellular space]. Succinate:fumarate antiporter, no gene assigned.

SUC transport
- ATP [cytosol] + H2O [cytosol] + Sucrose [extracellular space] <-> ADP [cytosol] + H+ [cytosol] + Phosphate [cytosol] + Sucrose [cytosol]. Sucrose transport in via ABC transport, no gene assigned.

Sulfur Cysteine and methionine metabolism
- 8 H+ + Sulfite + 6 Reduced ferredoxin <-> 3 H2O + Hydrogen sulfide + 6 Oxidized ferredoxin in the cytosol. Ferredoxin-sulfite reductase (EC 1.8.7.1), no gene assigned.

Thiamin Biosynthesis
- L-Cysteine + 1-deoxy-D-xylulose + L-Tyrosine <-> 4-Methyl-5-(2-hydroxyethyl)-thiazole + CO2 + H+ + H2O + Ammonium + Pyruvate + 4-Hydroxy-benzyl alcohol in the cytosol. THZSN, no gene assigned.

Glycolipid Synthesis
- Decanoyl-ACP (n-C10:0ACP) + Glycerol + 2 Palmitoyl-ACP (n-C16:0ACP) + 2 UDPglucose <-> 3 Acyl carrier protein + 2 H+ + 2 UDP + Thermotoga maritima glycolipid 1 in the cytosol. Thermotoga maritima glycolipid 1 formation, no gene assigned.
- Glycerol + 2 Palmitoyl-ACP (n-C16:0ACP) + 2 UDPglucose <-> 2 Acyl carrier protein + 2 H+ + 2 UDP + Thermotoga maritima glycolipid 2 in the cytosol. Thermotoga maritima glycolipid 2 formation, no gene assigned.

Nucleotide sugar metabolism
- H+ + UDP-D-glucuronate <-> CO2 + UDP-D-xylose in the cytosol. UDP-D-glucuronate decarboxylase (EC 4.1.1.35), no gene assigned.
- H+ + UDP-D-glucuronate <-> CO2 + UDP-D-xylose in the golgi apparatus. UDP-D-glucuronate decarboxylase, Golgi apparatus (EC 4.1.1.35), no gene assigned.

Xylose Metabolism
- H+ + NADPH + D-Xylose <-> NADP+ + Xylitol in the cytosol. Xylose reductase (EC 1.1.1.307), no gene assigned.